Cardiolipin Biosynthesis CL(22:5(7Z,10Z,13Z,16Z,19Z)/18:4(6Z,9Z,12Z,15Z)/16:1(9Z)/16:1(9Z)) (SMP0244856)

Organism: Homo sapiens
Category: Metabolite Pathway / Metabolic

Description
Cardiolipin (CL) is an important component of the inner mitochondrial membrane where it constitutes about 20% of the total lipid composition. It is essential for the optimal function of numerous enzymes that are involved in mitochondrial energy metabolism (Wikipedia). Cardiolipin biosynthesis occurs mainly in the mitochondria, but there also exists an alternative synthesis route for CDP-diacylglycerol that takes place in the endoplasmic reticulum. This second route may supplement this pathway. All membrane-localized enzymes are coloured dark green in the image. First, dihydroxyacetone phosphate (or glycerone phosphate) from glycolysis is used by the cytosolic enzyme glycerol-3-phosphate dehydrogenase [NAD(+)] to synthesize sn-glycerol 3-phosphate. Second, the mitochondrial outer membrane enzyme glycerol-3-phosphate acyltransferase esterifies an acyl-group to the sn-1 position of sn-glycerol 3-phosphate to form 1-acyl-sn-glycerol 3-phosphate (lysophosphatidic acid or LPA). Third, the enzyme 1-acyl-sn-glycerol-3-phosphate acyltransferase converts LPA into phosphatidic acid (PA or 1,2-diacyl-sn-glycerol 3-phosphate) by esterifying an acyl-group to the sn-2 position of the glycerol backbone. PA is then transferred to the inner mitochondrial membrane to continue cardiolipin synthesis. Fourth, magnesium-dependent phosphatidate cytidylyltransferase catalyzes the conversion of PA into CDP-diacylglycerol. Fifth, CDP-diacylglycerol--glycerol-3-phosphate 3-phosphatidyltransferase synthesizes phosphatidylglycerophosphate (PGP). Sixth, phosphatidylglycerophosphatase and protein-tyrosine phosphatase dephosphorylates PGP to form phosphatidylglycerol (PG). Last, cardiolipin synthase catalyzes the synthesis of cardiolipin by transferring a phosphatidyl group from a second CDP-diacylglycerol to PG. It requires a divalent metal cation cofactor.

Proteins
Glycerol-3-phosphate dehydrogenase [NAD(+)], cytoplasmic (GPD1, P21695); 1-Acyl-sn-glycerol-3-phosphate acyltransferase epsilon (AGPAT5, Q9NUQ2); Phosphatidate cytidylyltransferase 2 (CDS2, O95674); CDP-diacylglycerol--glycerol-3-phosphate 3-phosphatidyltransferase, mitochondrial (PGS1, Q32NB8); Phosphatidylglycerophosphatase and protein-tyrosine phosphatase 1 (PTPMT1, Q8WUK0); Cardiolipin synthase (CRLS1, Q9UJA2); Glycerol-3-phosphate acyltransferase

Genes in the diagram
GPAM

Metabolites
CDP-DG(16:1(9Z)/16:1(9Z)); Clupanodonoyl-CoA; Coenzyme A; Cytidine monophosphate; Cytidine triphosphate; Dihydroxyacetone phosphate; Glycerol 3-phosphate; Hydrogen Ion; LysoPA(22:5(7Z,10Z,13Z,16Z,19Z)/0:0); NAD; NADH; PA(22:5(7Z,10Z,13Z,16Z,19Z)/18:4(6Z,9Z,12Z,15Z)); PG(16:0/16:0); Phosphate; Pyrophosphate; Stearidonoyl-CoA; Water

Reactions among these elements
1. Dihydroxyacetone phosphate + NADH => Glycerol 3-phosphate + NAD; enzyme: Glycerol-3-phosphate dehydrogenase [NAD(+)], cytoplasmic (GPD1)
2. Clupanodonoyl-CoA + Glycerol 3-phosphate => Coenzyme A + LysoPA(22:5(7Z,10Z,13Z,16Z,19Z)/0:0); enzyme: Glycerol-3-phosphate acyltransferase (GPAM)

References
PMID 16678169, PMID 21173190, PMID 22409430, PMID 16460752, PMID 24549054, PMID 7772607, PMID 14702039, PMID 17974005